EMBL GEMs Roseburia hominis A2 183: Membrane Lipid Metabolism
Organism: Roseburia hominis A2 183
37 reactions and 9 genes.
The model file names no subsystems; reactions are grouped by the subsystem or pathway that their identifiers have in BiGG, VMH, KEGG or MetaCyc, so a group may be only a fragment of its pathway.

- 2 Acetyl-CoA <=> Acetoacetyl-CoA + CoA in the cytosol. Acetyl-CoA C-acetyltransferase (EC 2.3.1.9), encoded by WP_014078720.1.
- Acetoacetyl-CoA + H+ + NADH <=> (S)-3-Hydroxybutanoyl-CoA + NAD+ in the cytosol. 3-hydroxyacyl-CoA dehydrogenase (acetoacetyl-CoA) (EC 1.1.1.35), encoded by WP_014078721.1.
- (S)-3-Hydroxybutanoyl-CoA <=> Crotonoyl-CoA + H2O in the cytosol. 3-hydroxyacyl-CoA dehydratase (3-hydroxybutanoyl-CoA) (EC 4.2.1.55), encoded by WP_014080496.1.
- Butanoyl-CoA + FAD <=> Crotonoyl-CoA + FADH2 in the cytosol. Acyl-CoA dehydrogenase (butanoyl-CoA) (EC 1.3.99.3), encoded by WP_014080049.1.
- (S)-3-Hydroxybutanoyl-CoA + NAD+ => Acetoacetyl-CoA + H+ + NADH in the cytosol. 3-hydroxyacyl-CoA dehydrogenase (acetoacetyl-CoA) (EC 1.1.1.35), encoded by WP_044024628.1.
- Acetyl-CoA + Butanoyl-CoA <=> 3-Oxohexanoyl-CoA + CoA in the cytosol. Acetyl-CoA C-acyltransferase (butanoyl-CoA) (r) (EC 2.3.1.9), encoded by WP_014078720.1.
- 3-Oxohexanoyl-CoA + H+ + NADH <=> (S)-3-Hydroxyhexanoyl-CoA + NAD+ in the cytosol. 3-hydroxyacyl-CoA dehydrogenase (3-oxohexanoyl-CoA) (EC 1.1.1.35), encoded by WP_014078721.1.
- (S)-3-Hydroxyhexanoyl-CoA <=> H2O + Trans-Hex-2-enoyl-CoA in the cytosol. 3-hydroxyacyl-CoA dehydratase (3-hydroxyhexanoyl-CoA) (EC 4.2.1.74), encoded by WP_014080496.1.
- FAD + Hexanoyl-CoA (n-C6:0CoA) <=> FADH2 + Trans-Hex-2-enoyl-CoA in the cytosol. Acyl-CoA dehydrogenase (hexanoyl-CoA) (EC 1.3.99.3), encoded by WP_014080049.1.
- (S)-3-Hydroxyhexanoyl-CoA + NAD+ => 3-Oxohexanoyl-CoA + H+ + NADH in the cytosol. 3-hydroxyacyl-CoA dehydrogenase (3-oxohexanoyl-CoA) (EC 1.1.1.35), encoded by WP_044024628.1.
- Acetyl-CoA + ATP + Bicarbonate => ADP + H+ + Malonyl-CoA + Phosphate in the cytosol. Acetyl-CoA carboxylase (EC 6.4.1.2), no gene assigned.
- Acyl carrier protein + Malonyl-CoA <=> CoA + Malonyl-[acyl-carrier protein] in the cytosol. Malonyl-CoA-ACP transacylase (EC 2.3.1.86), encoded by WP_014080117.1 and WP_014080888.1.
- Acetyl-ACP + H+ + Malonyl-[acyl-carrier protein] => Acyl carrier protein + Acetoacetyl-ACP + CO2 in the cytosol. Beta-ketoacyl-ACP synthase (EC 2.3.1.86), encoded by WP_014080883.1 or WP_014080886.1.
- Acyl carrier protein + Acetyl-CoA <=> Acetyl-ACP + CoA in the cytosol. Acetyl-CoA ACP transacylase (EC 2.3.1.86), encoded by WP_014080883.1 or (WP_014080117.1 and WP_014080883.1).
- Acetyl-CoA + H+ + Malonyl-[acyl-carrier protein] => Acetoacetyl-ACP + CO2 + CoA in the cytosol. Beta-ketoacyl-ACP synthase (2) (EC 2.3.1.180), encoded by WP_014080883.1.
- H+ + Malonyl-[acyl-carrier protein] => Acetyl-ACP + CO2 in the cytosol. Malonyl-ACP decarboxylase (EC 4.1.1.87), encoded by WP_014080883.1.
- FAD + Octanoyl-CoA (n-C8:0CoA) <=> FADH2 + Trans-Oct-2-enoyl-CoA in the cytosol. Acyl-CoA dehydrogenase (octanoyl-CoA) (EC 1.3.99.3), no gene assigned.
- (S)-3-Hydroxyoctanoyl-CoA <=> H2O + Trans-Oct-2-enoyl-CoA in the cytosol. 3-hydroxyacyl-CoA dehydratase (3-hydroxyoctanoyl-CoA) (EC 4.2.1.74), encoded by WP_014080496.1.
- Tetradecenoyl-CoA (n-C14:1CoA) <=> Trans-Tetradec-2-enoyl-CoA in the cytosol. 3-cis-2-trans-enoyl-CoA isomerase (EC 5.3.3.8), encoded by WP_014080496.1 or WP_044024628.1.
- (S)-3-Hydroxytetradecanoyl-CoA <=> H2O + Trans-Tetradec-2-enoyl-CoA in the cytosol. 3-hydroxyacyl-CoA dehydratase (3-hydroxytetradecanoyl-CoA) (EC 4.2.1.74), encoded by WP_014080496.1.
- Hexadecenoyl-CoA (n-C16:1CoA) <=> Trans-Hexadec-2-enoyl-CoA in the cytosol. 3-cis-2-trans-enoyl-CoA isomerase (EC 5.3.3.8), encoded by WP_014080496.1 or WP_044024628.1.
- (S)-3-Hydroxyhexadecanoyl-CoA <=> H2O + Trans-Hexadec-2-enoyl-CoA in the cytosol. 3-hydroxyacyl-CoA dehydratase (3-hydroxyhexadecanoyl-CoA) (EC 4.2.1.74), encoded by WP_014080496.1.
- Octadecenoyl-CoA (n-C18:1CoA) <=> Trans-Octadec-2-enoyl-CoA in the cytosol. 3-cis-2-trans-enoyl-CoA isomerase (EC 5.3.3.8), encoded by WP_014080496.1 or WP_044024628.1.
- (S)-3-Hydroxyoctadecanoyl-CoA <=> H2O + Trans-Octadec-2-enoyl-CoA in the cytosol. 3-hydroxyacyl-CoA dehydratase (3-hydroxyoctadecanoyl-CoA) (EC 4.2.1.134), encoded by WP_014080496.1.
- (S)-3-Hydroxydecanoyl-CoA <=> Trans-Dec-2-enoyl-CoA + H2O in the cytosol. 3-hydroxyacyl-CoA dehydratase (3-hydroxydecanoyl-CoA) (EC 4.2.1.74), encoded by WP_014080496.1.
- 3-Oxooctanoyl-CoA + H+ + NADH <=> (S)-3-Hydroxyoctanoyl-CoA + NAD+ in the cytosol. 3-hydroxyacyl-CoA dehydrogenase (3-oxooctanoyl-CoA) (EC 1.1.1.35), encoded by WP_014078721.1.
- (S)-3-Hydroxyoctanoyl-CoA + NAD+ => 3-Oxooctanoyl-CoA + H+ + NADH in the cytosol. 3-hydroxyacyl-CoA dehydrogenase (3-oxooctanoyl-CoA) (EC 1.1.1.35), encoded by WP_044024628.1.
- 3-Oxodecanoyl-CoA + H+ + NADH <=> (S)-3-Hydroxydecanoyl-CoA + NAD+ in the cytosol. 3-hydroxyacyl-CoA dehydrogenase (3-oxodecanoyl-CoA) (EC 1.1.1.35), encoded by WP_014078721.1.
- (S)-3-Hydroxydecanoyl-CoA + NAD+ => 3-Oxodecanoyl-CoA + H+ + NADH in the cytosol. 3-hydroxyacyl-CoA dehydrogenase (3-oxodecanoyl-CoA) (EC 1.1.1.35), encoded by WP_044024628.1.
- 3-Oxododecanoyl-CoA + H+ + NADH <=> (S)-3-Hydroxydodecanoyl-CoA + NAD+ in the cytosol. 3-hydroxyacyl-CoA dehydrogenase (3-oxododecanoyl-CoA) (EC 1.1.1.35), encoded by WP_014078721.1.
- (S)-3-Hydroxydodecanoyl-CoA + NAD+ => 3-Oxododecanoyl-CoA + H+ + NADH in the cytosol. 3-hydroxyacyl-CoA dehydrogenase (3-oxododecanoyl-CoA) (EC 1.1.1.35), encoded by WP_044024628.1.
- 3-Oxotetradecanoyl-CoA + H+ + NADH <=> (S)-3-Hydroxytetradecanoyl-CoA + NAD+ in the cytosol. 3-hydroxyacyl-CoA dehydrogenase (3-oxotetradecanoyl-CoA) (EC 1.1.1.35), encoded by WP_014078721.1.
- (S)-3-Hydroxytetradecanoyl-CoA + NAD+ => 3-Oxotetradecanoyl-CoA + H+ + NADH in the cytosol. 3-hydroxyacyl-CoA dehydrogenase (3-oxotetradecanoyl-CoA) (EC 1.1.1.35), encoded by WP_044024628.1.
- 3-Oxohexadecanoyl-CoA + H+ + NADH <=> (S)-3-Hydroxyhexadecanoyl-CoA + NAD+ in the cytosol. 3-hydroxyacyl-CoA dehydrogenase (3-oxohexadecanoyl-CoA) (EC 1.1.1.35), encoded by WP_014078721.1.
- (S)-3-Hydroxyhexadecanoyl-CoA + NAD+ => 3-Oxohexadecanoyl-CoA + H+ + NADH in the cytosol. 3-hydroxyacyl-CoA dehydrogenase (3-oxohexadecanoyl-CoA) (EC 1.1.1.35), encoded by WP_044024628.1.
- 3-Oxooctadecanoyl-CoA + H+ + NADH <=> (S)-3-Hydroxyoctadecanoyl-CoA + NAD+ in the cytosol. 3-hydroxyacyl-CoA dehydrogenase (3-oxooctadecanoyl-CoA), peroxisomal (EC 1.1.1.35), encoded by WP_014078721.1.
- (S)-3-Hydroxyoctadecanoyl-CoA + NAD+ => 3-Oxooctadecanoyl-CoA + H+ + NADH in the cytosol. 3-hydroxyacyl-CoA dehydrogenase (3-oxooctadecanoyl-CoA) (EC 1.1.1.35), encoded by WP_044024628.1.

Genes: WP_014078720.1, WP_014080049.1, WP_014080883.1, WP_014080117.1, WP_014080496.1, WP_044024628.1, WP_014078721.1, WP_014080886.1, WP_014080888.1